# Fructose and mannose metabolism - Actinomyces sp. HMT897
KEGG pathway acth00051
Organism: Actinomyces sp. HMT897 (Prokaryotes > Bacteria > Actinomycetota > Actinomyces)
Genes are placed on KEGG's reference pathway by orthology. The organism may not use every step.
Only part of this genome's gene assignments is listed here.
Class: Metabolism > Carbohydrate metabolism

[GDP-Man biosynthesis, Fru-6P => GDP-Man (module M01000, complete in this genome)]
1) D-Fructose 6-phosphate <=> D-Mannose 6-phosphate. D-Mannose 6-phosphate <=> D-Fructose 6-phosphate (R00772, EC 5.3.1.8). Catalysed by mannose-6-phosphate isomerase: manA (JJJ15_03035).
2) D-Mannose 6-phosphate <=> D-Mannose 1-phosphate (R01818, EC 5.4.2.8). Catalysed by phosphomannomutase: JJJ15_09775.
3) D-Mannose 1-phosphate => GDP-mannose. GTP + D-Mannose 1-phosphate <=> Diphosphate + GDP-mannose (R00885, EC 2.7.7.13). Catalysed by mannose-1-phosphate guanylyltransferase: JJJ15_03520.

[Further reactions]
  D-Fructose => D-Fructose 6-phosphate. ATP + D-Fructose <=> ADP + D-Fructose 6-phosphate (R00760, EC 2.7.1.4). Catalysed by fructokinase: JJJ15_08245.
  D-Fructose 6-phosphate => D-Fructose 1,6-bisphosphate. ATP + D-Fructose 6-phosphate <=> ADP + D-Fructose 1,6-bisphosphate (R00756, EC 2.7.1.11). Catalysed by 6-phosphofructokinase 1: JJJ15_11490; ATP-dependent phosphofructokinase / diphosphate-dependent phosphofructokinase: JJJ15_00495.
  D-Fructose 6-phosphate <=> D-Fructose 1,6-bisphosphate. Diphosphate + D-Fructose 6-phosphate <=> Orthophosphate + D-Fructose 1,6-bisphosphate (R00764, EC 2.7.1.90). Catalysed by diphosphate-dependent phosphofructokinase: JJJ15_00315; ATP-dependent phosphofructokinase / diphosphate-dependent phosphofructokinase: JJJ15_00495.
  D-Fructose 1,6-bisphosphate <=> D-Glyceraldehyde 3-phosphate. D-Fructose 1,6-bisphosphate <=> Glycerone phosphate + D-Glyceraldehyde 3-phosphate (R01068, EC 4.1.2.13). Catalysed by fructose-bisphosphate aldolase, class I: JJJ15_03060; fructose-bisphosphate aldolase, class II: fbaA (JJJ15_08840).
  D-Glyceraldehyde 3-phosphate <=> Glycerone phosphate (R01015, EC 5.3.1.1). Catalysed by triosephosphate isomerase (TIM): JJJ15_00720.
  D-Fructose 1-phosphate <=> Glycerone phosphate + D-Glyceraldehyde (R02568, EC 4.1.2.13). Catalysed by fructose-bisphosphate aldolase, class I: JJJ15_03060; fructose-bisphosphate aldolase, class II: fbaA.
  D-Fructose 1-phosphate => D-Fructose 1,6-bisphosphate. ATP + D-Fructose 1-phosphate <=> ADP + D-Fructose 1,6-bisphosphate (R13203, EC 2.7.1.56). Catalysed by 1-phosphofructokinase: JJJ15_09105.
  D-Fructose => D-Fructose 1-phosphate. Protein N(pi)-phospho-L-histidine + D-Fructose <=> Protein histidine + D-Fructose 1-phosphate (R03232, EC 2.7.1.202). Catalysed by fructose PTS system EIIBC or EIIC component: JJJ15_09110.
  D-Allose 6-phosphate <=> D-Allulose 6-phosphate (R09030, EC 5.3.1.6). Catalysed by ribose 5-phosphate isomerase B: JJJ15_08540, JJJ15_10710, JJJ15_11890.
  Mannitol <=> D-Fructose. Mannitol + NAD+ <=> D-Fructose + NADH + H+ (R00868, EC 1.1.1.67). Catalysed by mannitol 2-dehydrogenase: JJJ15_09535.

[Modules complete in this genome]
  GDP-Man biosynthesis, Fru-6P => GDP-Man (M01000)
